workspaceFinalTests12thSep (franciscozorrilla/Chalmers-iGEM2018): Reactions with no subsystem (part 1 of 3)
Organism: an organism or community that the file does not name
315 reactions and 168 genes.

- UDP-D-glucose -> (1->6)-beta-D-glucan + H+ + UDP in the system. 1,6-beta-glucan synthase, encoded by KQC40752.1 or KQC43751.1. Reaction included by getModelFromHomology
- 0.71609 (1->3)-beta-D-glucan + 0.23919 (1->6)-beta-D-glucan + 0.28569 glycogen + 0.68015 mannan + 0.11505 trehalose -> carbohydrate in the system. carbohydrate pseudoreaction, no gene assigned. Modeling reaction required for growth, gene unknown
- 61.9779 ATP + 61.9779 H2O + 1e-06 heme a + 0.00099 riboflavin + 0.02 sulphate + RNA + DNA + lipid + protein + carbohydrate -> 61.9779 ADP + 61.9779 H+ + 61.9779 phosphate + biomass in the system. biomass pseudoreaction, no gene assigned. Modeling reaction required for growth, gene unknown
- 3-hexaprenyl-4-hydroxybenzoic acid + 0.5 oxygen -> 3-hexaprenyl-4,5-dihydroxybenzoic acid in the system. 3-hexaprenyl-4,5-dihydroxybenzoate hydroxylase, encoded by KQC40390.1 or KQC44624.1. Reaction included by getModelFromHomology
- 3-hexaprenyl-4-hydroxy-5-methoxybenzoic acid + H+ -> 2-hexaprenyl-6-methoxyphenol + carbon dioxide in the system. 3-hexaprenyl-4-hydroxy-5-methoxybenzoate decarboxylase, encoded by KQC44480.1 and KQC44479.1. Reaction included by getModelFromHomology
- (2R,3S)-3-isopropylmalate + S-adenosyl-L-methionine -> 3-hydroxy-2-isopropyl-4-methoxy-4-oxobutanoate + S-adenosyl-L-homocysteine in the system. 3-isopropylmalate 3-methyltransferase (EC 2.1.1.145), encoded by KQC44222.1. Reaction included by getModelFromHomology
- 4-amino-4-deoxychorismate -> 4-aminobenzoate + H+ + pyruvate in the system. 4-aminobenzoate synthase (EC 4.1.3.38), encoded by KQC42035.1. Reaction included by getModelFromHomology
- 4-diphospho-1D-myo-inositol pentakisphosphate + H2O <-> 2 H+ + myo-inositol hexakisphosphate + phosphate in the system. 4PP-IP5 depyrophosphorylation to IP6 (EC 2.7.4.21, 2.7.4.24, 3.6.1.52, 3.6.1.60), encoded by KQC40995.1 or KQC42481.1. Reaction included by getModelFromHomology
- 6-diphospho-1D-myo-inositol pentakisphosphate + H2O <-> 2 H+ + myo-inositol hexakisphosphate + phosphate in the system. 6PP-IP5 depyrophosphorylation to IP6 (EC 2.7.4.21, 2.7.4.24, 3.6.1.52, 3.6.1.60), encoded by KQC40995.1 or KQC42481.1. Reaction included by getModelFromHomology
- 5-diphospho-1D-myo-inositol pentakisphosphate + H2O -> 2 H+ + myo-inositol hexakisphosphate + phosphate in the system. 5-diphosphoinositol-1,2,3,4,6-pentakisphosphate diphosphohydrolase (EC 3.6.1.52, 3.6.1.60), encoded by KQC40995.1. Reaction included by getModelFromHomology
- S-methyl-5-thio-alpha-D-ribose 1-phosphate <-> S-methyl-5-thio-D-ribulose 1-phosphate in the system. 5-methylthioribose-1-phosphate isomerase, encoded by KQC40717.1. Reaction included by getModelFromHomology
- S-methyl-5-thio-D-ribulose 1-phosphate -> 5-(methylsulfanyl)-2,3-dioxopentyl phosphate + H2O in the system. 5-methylthio-5-deoxy-D-ribulose 1-phosphate dehydratase, encoded by KQC42953.1. Reaction included by getModelFromHomology
- 5-diphospho-1D-myo-inositol pentakisphosphate + 2 H+ + phosphate <-> 4,5-bis(diphospho)-1D-myo-inositol tetrakisphosphate + H2O in the system. 5PP-IP5 pyrophosphorylation to 4,5-PP2-IP4 (EC 2.7.4.21, 2.7.4.24), encoded by KQC42481.1. Reaction included by getModelFromHomology
- 5-diphospho-1D-myo-inositol pentakisphosphate + 2 H+ + phosphate <-> 5,6-bis(diphospho)-1D-myo-inositol tetrakisphosphate + H2O in the system. 5PP-IP5 pyrophosphorylation to 5,6-PP2-IP4 (EC 2.7.4.21, 2.7.4.24), encoded by KQC42481.1. Reaction included by getModelFromHomology
- 5,6-bis(diphospho)-1D-myo-inositol tetrakisphosphate + 3 H2O -> 6 H+ + myo-inositol 1,3,4,5,6-pentakisphosphate + 3 phosphate in the system. diphosphoinositol-1,3,4,6-tetrakisphosphate diphosphohydrolase (EC 3.6.1.52, 3.6.1.60), encoded by KQC40995.1. Reaction included by getModelFromHomology
- coenzyme A + H2O -> adenosine 3',5'-bismonophosphate + 2 H+ + pantetheine 4'-phosphate in the system. acyl carrier protein synthase (EC 2.7.8.7), encoded by KQC40486.1. Reaction included by getModelFromHomology
- 2',3'-cyclic AMP + H+ + H2O -> adenosine 2'-phosphate in the system. ADP-ribose 2,3-cyclic phosphodiesterase (EC 3.1.4.37), encoded by KQC43659.1. Reaction included by getModelFromHomology
- 2-methylbutanol + acetyl-CoA -> 2-methylbutyl acetate + coenzyme A in the system. alcohol acetyltransferase (2-methylbutanol) (EC 2.3.1.84), encoded by KQC40808.1 or KQC43720.1. Reaction included by getModelFromHomology
- 2-phenylethanol + acetyl-CoA -> coenzyme A + phenethyl acetate in the system. alcohol acetyltransferase (phenylethanol alcohol) (EC 2.3.1.84), encoded by KQC40808.1 or KQC43720.1. Reaction included by getModelFromHomology
- ceramide-1 (C24) + H+ + NADPH + oxygen -> ceramide-2' (C24) + H2O + NADP(+) in the system. ceramide-1 hydroxylase (24C) (EC 1.-.-.-), encoded by KQC42018.1. Reaction included by getModelFromHomology
- ceramide-2' (C24) + 1-phosphatidyl-1D-myo-inositol (1-16:0, 2-16:1) -> inositol-P-ceramide B' (C24) + diglyceride (1-16:0, 2-16:1) in the system. IPC synthase (PI (1-16:0, 2-16:1) ceramide-2' (C24)) (EC 2.-.-.-), encoded by KQC44633.1 and KQC42633.1. Reaction included by getModelFromHomology
- GDP-alpha-D-mannose + inositol-P-ceramide B' (C24) -> GDP + mannosylinositol phosphorylceramide B' (C24) in the system. MIPC synthase (EC 2.-.-.-, 2.4.-.-), encoded by (KQC45452.1 and KQC40571.1) or KQC45567.1. Reaction included by getModelFromHomology
- mannosylinositol phosphorylceramide B' (C24) + 1-phosphatidyl-1D-myo-inositol (1-16:0, 2-16:1) -> inositol phosphomannosylinositol phosphoceramide B' (C24) + diglyceride (1-16:0, 2-16:1) in the system. inositolphosphotransferase (PI (1-16:0, 2-16:1) MIPC-B' (C24)) (EC 2.-.-.-), encoded by KQC44894.1. Reaction included by getModelFromHomology
- mannosylinositol phosphorylceramide B' (C24) + 1-phosphatidyl-1D-myo-inositol (1-16:1, 2-16:1) -> inositol phosphomannosylinositol phosphoceramide B' (C24) + diglyceride (1-16:1, 2-16:1) in the system. inositolphosphotransferase (PI (1-16:1, 2-16:1) MIPC-B' (C24)) (EC 2.-.-.-), encoded by KQC44894.1. Reaction included by getModelFromHomology
- mannosylinositol phosphorylceramide B' (C24) + 1-phosphatidyl-1D-myo-inositol (1-18:0, 2-16:1) -> inositol phosphomannosylinositol phosphoceramide B' (C24) + diglyceride (1-18:0, 2-16:1) in the system. inositolphosphotransferase (PI (1-18:0, 2-16:1) MIPC-B' (C24)) (EC 2.-.-.-), encoded by KQC44894.1. Reaction included by getModelFromHomology
- mannosylinositol phosphorylceramide B' (C24) + 1-phosphatidyl-1D-myo-inositol (1-18:1, 2-16:1) -> inositol phosphomannosylinositol phosphoceramide B' (C24) + diglyceride (1-18:1, 2-16:1) in the system. inositolphosphotransferase (PI (1-18:1, 2-16:1) MIPC-B' (C24)) (EC 2.-.-.-), encoded by KQC44894.1. Reaction included by getModelFromHomology
- mannosylinositol phosphorylceramide B' (C24) + 1-phosphatidyl-1D-myo-inositol (1-16:0, 2-18:1) -> inositol phosphomannosylinositol phosphoceramide B' (C24) + diglyceride (1-16:0, 2-18:1) in the system. inositolphosphotransferase (PI (1-16:0, 2-18:1) MIPC-B' (C24)) (EC 2.-.-.-), encoded by KQC44894.1. Reaction included by getModelFromHomology
- mannosylinositol phosphorylceramide B' (C24) + 1-phosphatidyl-1D-myo-inositol (1-16:1, 2-18:1) -> inositol phosphomannosylinositol phosphoceramide B' (C24) + diglyceride (1-16:1, 2-18:1) in the system. inositolphosphotransferase (PI (1-16:1, 2-18:1) MIPC-B' (C24)) (EC 2.-.-.-), encoded by KQC44894.1. Reaction included by getModelFromHomology
- mannosylinositol phosphorylceramide B' (C24) + 1-phosphatidyl-1D-myo-inositol (1-18:0, 2-18:1) -> inositol phosphomannosylinositol phosphoceramide B' (C24) + diglyceride (1-18:0, 2-18:1) in the system. inositolphosphotransferase (PI (1-18:0, 2-18:1) MIPC-B' (C24)) (EC 2.-.-.-), encoded by KQC44894.1. Reaction included by getModelFromHomology
- mannosylinositol phosphorylceramide B' (C24) + 1-phosphatidyl-1D-myo-inositol (1-18:1, 2-18:1) -> inositol phosphomannosylinositol phosphoceramide B' (C24) + diglyceride (1-18:1, 2-18:1) in the system. inositolphosphotransferase (PI (1-18:1, 2-18:1) MIPC-B' (C24)) (EC 2.-.-.-), encoded by KQC44894.1. Reaction included by getModelFromHomology
- ceramide-2' (C24) + 1-phosphatidyl-1D-myo-inositol (1-16:1, 2-16:1) -> inositol-P-ceramide B' (C24) + diglyceride (1-16:1, 2-16:1) in the system. IPC synthase (PI (1-16:1, 2-16:1) ceramide-2' (C24)) (EC 2.-.-.-), encoded by KQC44633.1 and KQC42633.1. Reaction included by getModelFromHomology
- ceramide-2' (C24) + 1-phosphatidyl-1D-myo-inositol (1-18:0, 2-16:1) -> inositol-P-ceramide B' (C24) + diglyceride (1-18:0, 2-16:1) in the system. IPC synthase (PI (1-18:0, 2-16:1) ceramide-2' (C24)) (EC 2.-.-.-), encoded by KQC44633.1 and KQC42633.1. Reaction included by getModelFromHomology
- ceramide-2' (C24) + 1-phosphatidyl-1D-myo-inositol (1-18:1, 2-16:1) -> inositol-P-ceramide B' (C24) + diglyceride (1-18:1, 2-16:1) in the system. IPC synthase (PI (1-18:1, 2-16:1) ceramide-2' (C24)) (EC 2.-.-.-), encoded by KQC44633.1 and KQC42633.1. Reaction included by getModelFromHomology
- ceramide-2' (C24) + 1-phosphatidyl-1D-myo-inositol (1-16:0, 2-18:1) -> inositol-P-ceramide B' (C24) + diglyceride (1-16:0, 2-18:1) in the system. IPC synthase (PI (1-16:0, 2-18:1) ceramide-2' (C24)) (EC 2.-.-.-), encoded by KQC44633.1 and KQC42633.1. Reaction included by getModelFromHomology
- ceramide-2' (C24) + 1-phosphatidyl-1D-myo-inositol (1-16:1, 2-18:1) -> inositol-P-ceramide B' (C24) + diglyceride (1-16:1, 2-18:1) in the system. IPC synthase (PI (1-16:1, 2-18:1) ceramide-2' (C24)) (EC 2.-.-.-), encoded by KQC44633.1 and KQC42633.1. Reaction included by getModelFromHomology
- ceramide-2' (C24) + 1-phosphatidyl-1D-myo-inositol (1-18:0, 2-18:1) -> inositol-P-ceramide B' (C24) + diglyceride (1-18:0, 2-18:1) in the system. IPC synthase (PI (1-18:0, 2-18:1) ceramide-2' (C24)) (EC 2.-.-.-), encoded by KQC44633.1 and KQC42633.1. Reaction included by getModelFromHomology
- ceramide-2' (C24) + 1-phosphatidyl-1D-myo-inositol (1-18:1, 2-18:1) -> inositol-P-ceramide B' (C24) + diglyceride (1-18:1, 2-18:1) in the system. IPC synthase (PI (1-18:1, 2-18:1) ceramide-2' (C24)) (EC 2.-.-.-), encoded by KQC44633.1 and KQC42633.1. Reaction included by getModelFromHomology
- D-arabinose + NADP(+) -> D-arabinono-1,4-lactone + H+ + NADPH in the system. D-arabinose 1-dehydrogenase (NADP) (EC 1.1.1.117), encoded by KQC41035.1 or KQC44632.1 or KQC45555.1. Reaction included by getModelFromHomology
- D-arabinono-1,4-lactone + oxygen <-> dehydro-D-arabinono-1,4-lactone + hydrogen peroxide in the system. D-arabinono-1,4-lactone oxidase (EC 1.1.3.37), encoded by KQC41689.1. Reaction included by getModelFromHomology
- ceramide-1 (C26) + H+ + NADPH + oxygen -> ceramide-2' (C26) + H2O + NADP(+) in the system. ceramide-1 hydroxylase (26C) (EC 1.-.-.-), encoded by KQC42018.1. Reaction included by getModelFromHomology
- ceramide-2' (C26) + 1-phosphatidyl-1D-myo-inositol (1-16:0, 2-16:1) -> inositol-P-ceramide B' (C26) + diglyceride (1-16:0, 2-16:1) in the system. IPC synthase (PI (1-16:0, 2-16:1) ceramide-2' (C26)) (EC 2.-.-.-), encoded by KQC44633.1 and KQC42633.1. Reaction included by getModelFromHomology
- GDP-alpha-D-mannose + inositol-P-ceramide B' (C26) -> GDP + mannosylinositol phosphorylceramide B' (C26) in the system. MIPC synthase (EC 2.-.-.-, 2.4.-.-), encoded by (KQC45452.1 and KQC40571.1) or KQC45567.1. Reaction included by getModelFromHomology
- mannosylinositol phosphorylceramide B' (C26) + 1-phosphatidyl-1D-myo-inositol (1-16:0, 2-16:1) -> inositol phosphomannosylinositol phosphoceramide B' (C26) + diglyceride (1-16:0, 2-16:1) in the system. inositolphosphotransferase (PI (1-16:0, 2-16:1) MIPC-B' (C26)) (EC 2.-.-.-), encoded by KQC44894.1. Reaction included by getModelFromHomology
- mannosylinositol phosphorylceramide B' (C26) + 1-phosphatidyl-1D-myo-inositol (1-16:1, 2-16:1) -> inositol phosphomannosylinositol phosphoceramide B' (C26) + diglyceride (1-16:1, 2-16:1) in the system. inositolphosphotransferase (PI (1-16:1, 2-16:1) MIPC-B' (C26)) (EC 2.-.-.-), encoded by KQC44894.1. Reaction included by getModelFromHomology
- mannosylinositol phosphorylceramide B' (C26) + 1-phosphatidyl-1D-myo-inositol (1-18:0, 2-16:1) -> inositol phosphomannosylinositol phosphoceramide B' (C26) + diglyceride (1-18:0, 2-16:1) in the system. inositolphosphotransferase (PI (1-18:0, 2-16:1) MIPC-B' (C26)) (EC 2.-.-.-), encoded by KQC44894.1. Reaction included by getModelFromHomology
- mannosylinositol phosphorylceramide B' (C26) + 1-phosphatidyl-1D-myo-inositol (1-18:1, 2-16:1) -> inositol phosphomannosylinositol phosphoceramide B' (C26) + diglyceride (1-18:1, 2-16:1) in the system. inositolphosphotransferase (PI (1-18:1, 2-16:1) MIPC-B' (C26)) (EC 2.-.-.-), encoded by KQC44894.1. Reaction included by getModelFromHomology
- mannosylinositol phosphorylceramide B' (C26) + 1-phosphatidyl-1D-myo-inositol (1-16:0, 2-18:1) -> inositol phosphomannosylinositol phosphoceramide B' (C26) + diglyceride (1-16:0, 2-18:1) in the system. inositolphosphotransferase (PI (1-16:0, 2-18:1) MIPC-B' (C26)) (EC 2.-.-.-), encoded by KQC44894.1. Reaction included by getModelFromHomology
- mannosylinositol phosphorylceramide B' (C26) + 1-phosphatidyl-1D-myo-inositol (1-16:1, 2-18:1) -> inositol phosphomannosylinositol phosphoceramide B' (C26) + diglyceride (1-16:1, 2-18:1) in the system. inositolphosphotransferase (PI (1-16:1, 2-18:1) MIPC-B' (C26)) (EC 2.-.-.-), encoded by KQC44894.1. Reaction included by getModelFromHomology
- mannosylinositol phosphorylceramide B' (C26) + 1-phosphatidyl-1D-myo-inositol (1-18:0, 2-18:1) -> inositol phosphomannosylinositol phosphoceramide B' (C26) + diglyceride (1-18:0, 2-18:1) in the system. inositolphosphotransferase (PI (1-18:0, 2-18:1) MIPC-B' (C26)) (EC 2.-.-.-), encoded by KQC44894.1. Reaction included by getModelFromHomology
- mannosylinositol phosphorylceramide B' (C26) + 1-phosphatidyl-1D-myo-inositol (1-18:1, 2-18:1) -> inositol phosphomannosylinositol phosphoceramide B' (C26) + diglyceride (1-18:1, 2-18:1) in the system. inositolphosphotransferase (PI (1-18:1, 2-18:1) MIPC-B' (C26)) (EC 2.-.-.-), encoded by KQC44894.1. Reaction included by getModelFromHomology
- ceramide-2' (C26) + 1-phosphatidyl-1D-myo-inositol (1-16:1, 2-16:1) -> inositol-P-ceramide B' (C26) + diglyceride (1-16:1, 2-16:1) in the system. IPC synthase (PI (1-16:1, 2-16:1) ceramide-2' (C26)) (EC 2.-.-.-), encoded by KQC44633.1 and KQC42633.1. Reaction included by getModelFromHomology
- ceramide-2' (C26) + 1-phosphatidyl-1D-myo-inositol (1-18:0, 2-16:1) -> inositol-P-ceramide B' (C26) + diglyceride (1-18:0, 2-16:1) in the system. IPC synthase (PI (1-18:0, 2-16:1) ceramide-2' (C26)) (EC 2.-.-.-), encoded by KQC44633.1 and KQC42633.1. Reaction included by getModelFromHomology
- ceramide-2' (C26) + 1-phosphatidyl-1D-myo-inositol (1-18:1, 2-16:1) -> inositol-P-ceramide B' (C26) + diglyceride (1-18:1, 2-16:1) in the system. IPC synthase (PI (1-18:1, 2-16:1) ceramide-2' (C26)) (EC 2.-.-.-), encoded by KQC44633.1 and KQC42633.1. Reaction included by getModelFromHomology
- ceramide-2' (C26) + 1-phosphatidyl-1D-myo-inositol (1-16:0, 2-18:1) -> inositol-P-ceramide B' (C26) + diglyceride (1-16:0, 2-18:1) in the system. IPC synthase (PI (1-16:0, 2-18:1) ceramide-2' (C26)) (EC 2.-.-.-), encoded by KQC44633.1 and KQC42633.1. Reaction included by getModelFromHomology
- ceramide-2' (C26) + 1-phosphatidyl-1D-myo-inositol (1-16:1, 2-18:1) -> inositol-P-ceramide B' (C26) + diglyceride (1-16:1, 2-18:1) in the system. IPC synthase (PI (1-16:1, 2-18:1) ceramide-2' (C26)) (EC 2.-.-.-), encoded by KQC44633.1 and KQC42633.1. Reaction included by getModelFromHomology
- ceramide-2' (C26) + 1-phosphatidyl-1D-myo-inositol (1-18:0, 2-18:1) -> inositol-P-ceramide B' (C26) + diglyceride (1-18:0, 2-18:1) in the system. IPC synthase (PI (1-18:0, 2-18:1) ceramide-2' (C26)) (EC 2.-.-.-), encoded by KQC44633.1 and KQC42633.1. Reaction included by getModelFromHomology
- ceramide-2' (C26) + 1-phosphatidyl-1D-myo-inositol (1-18:1, 2-18:1) -> inositol-P-ceramide B' (C26) + diglyceride (1-18:1, 2-18:1) in the system. IPC synthase (PI (1-18:1, 2-18:1) ceramide-2' (C26)) (EC 2.-.-.-), encoded by KQC44633.1 and KQC42633.1. Reaction included by getModelFromHomology
- ceramide-2 (C24) + H+ + NADPH + oxygen -> ceramide-3 (C24) + H2O + NADP(+) in the system. ceramide-3 synthase (24C) (EC 1.-.-.-), encoded by KQC42018.1. Reaction included by getModelFromHomology
- ceramide-3 (C24) + H+ + NADPH + oxygen -> ceramide-4 (C24) + H2O + NADP(+) in the system. ceramide-4 synthase (24C) (EC 1.-.-.-), encoded by KQC42018.1. Reaction included by getModelFromHomology
- ceramide-4 (C24) + 1-phosphatidyl-1D-myo-inositol (1-16:0, 2-16:1) -> inositol-P-ceramide D (C24) + diglyceride (1-16:0, 2-16:1) in the system. IPC synthase (PI (1-16:0, 2-16:1) ceramide-4 (C24)) (EC 2.-.-.-), encoded by KQC44633.1 and KQC42633.1. Reaction included by getModelFromHomology
- GDP-alpha-D-mannose + inositol-P-ceramide D (C24) -> GDP + mannosylinositol phosphorylceramide D (C24) in the system. MIPC synthase (EC 2.-.-.-, 2.4.-.-), encoded by (KQC45452.1 and KQC40571.1) or KQC45567.1. Reaction included by getModelFromHomology
- mannosylinositol phosphorylceramide D (C24) + 1-phosphatidyl-1D-myo-inositol (1-16:0, 2-16:1) -> inositol phosphomannosylinositol phosphoceramide D (C24) + diglyceride (1-16:0, 2-16:1) in the system. inositolphosphotransferase (PI (1-16:0, 2-16:1) MIPC-D (C24)) (EC 2.-.-.-), encoded by KQC44894.1. Reaction included by getModelFromHomology
- mannosylinositol phosphorylceramide D (C24) + 1-phosphatidyl-1D-myo-inositol (1-16:1, 2-16:1) -> inositol phosphomannosylinositol phosphoceramide D (C24) + diglyceride (1-16:1, 2-16:1) in the system. inositolphosphotransferase (PI (1-16:1, 2-16:1) MIPC-D (C24)) (EC 2.-.-.-), encoded by KQC44894.1. Reaction included by getModelFromHomology
- mannosylinositol phosphorylceramide D (C24) + 1-phosphatidyl-1D-myo-inositol (1-18:0, 2-16:1) -> inositol phosphomannosylinositol phosphoceramide D (C24) + diglyceride (1-18:0, 2-16:1) in the system. inositolphosphotransferase (PI (1-18:0, 2-16:1) MIPC-D (C24)) (EC 2.-.-.-), encoded by KQC44894.1. Reaction included by getModelFromHomology
- mannosylinositol phosphorylceramide D (C24) + 1-phosphatidyl-1D-myo-inositol (1-18:1, 2-16:1) -> inositol phosphomannosylinositol phosphoceramide D (C24) + diglyceride (1-18:1, 2-16:1) in the system. inositolphosphotransferase (PI (1-18:1, 2-16:1) MIPC-D (C24)) (EC 2.-.-.-), encoded by KQC44894.1. Reaction included by getModelFromHomology
- mannosylinositol phosphorylceramide D (C24) + 1-phosphatidyl-1D-myo-inositol (1-16:0, 2-18:1) -> inositol phosphomannosylinositol phosphoceramide D (C24) + diglyceride (1-16:0, 2-18:1) in the system. inositolphosphotransferase (PI (1-16:0, 2-18:1) MIPC-D (C24)) (EC 2.-.-.-), encoded by KQC44894.1. Reaction included by getModelFromHomology
- mannosylinositol phosphorylceramide D (C24) + 1-phosphatidyl-1D-myo-inositol (1-16:1, 2-18:1) -> inositol phosphomannosylinositol phosphoceramide D (C24) + diglyceride (1-16:1, 2-18:1) in the system. inositolphosphotransferase (PI (1-16:1, 2-18:1) MIPC-D (C24)) (EC 2.-.-.-), encoded by KQC44894.1. Reaction included by getModelFromHomology
- mannosylinositol phosphorylceramide D (C24) + 1-phosphatidyl-1D-myo-inositol (1-18:0, 2-18:1) -> inositol phosphomannosylinositol phosphoceramide D (C24) + diglyceride (1-18:0, 2-18:1) in the system. inositolphosphotransferase (PI (1-18:0, 2-18:1) MIPC-D (C24)) (EC 2.-.-.-), encoded by KQC44894.1. Reaction included by getModelFromHomology
- mannosylinositol phosphorylceramide D (C24) + 1-phosphatidyl-1D-myo-inositol (1-18:1, 2-18:1) -> inositol phosphomannosylinositol phosphoceramide D (C24) + diglyceride (1-18:1, 2-18:1) in the system. inositolphosphotransferase (PI (1-18:1, 2-18:1) MIPC-D (C24)) (EC 2.-.-.-), encoded by KQC44894.1. Reaction included by getModelFromHomology
- ceramide-4 (C24) + 1-phosphatidyl-1D-myo-inositol (1-16:1, 2-16:1) -> inositol-P-ceramide D (C24) + diglyceride (1-16:1, 2-16:1) in the system. IPC synthase (PI (1-16:1, 2-16:1) ceramide-4 (C24)) (EC 2.-.-.-), encoded by KQC44633.1 and KQC42633.1. Reaction included by getModelFromHomology
- ceramide-4 (C24) + 1-phosphatidyl-1D-myo-inositol (1-18:0, 2-16:1) -> inositol-P-ceramide D (C24) + diglyceride (1-18:0, 2-16:1) in the system. IPC synthase (PI (1-18:0, 2-16:1) ceramide-4 (C24)) (EC 2.-.-.-), encoded by KQC44633.1 and KQC42633.1. Reaction included by getModelFromHomology
- ceramide-4 (C24) + 1-phosphatidyl-1D-myo-inositol (1-18:1, 2-16:1) -> inositol-P-ceramide D (C24) + diglyceride (1-18:1, 2-16:1) in the system. IPC synthase (PI (1-18:1, 2-16:1) ceramide-4 (C24)) (EC 2.-.-.-), encoded by KQC44633.1 and KQC42633.1. Reaction included by getModelFromHomology
- ceramide-4 (C24) + 1-phosphatidyl-1D-myo-inositol (1-16:0, 2-18:1) -> inositol-P-ceramide D (C24) + diglyceride (1-16:0, 2-18:1) in the system. IPC synthase (PI (1-16:0, 2-18:1) ceramide-4 (C24)) (EC 2.-.-.-), encoded by KQC44633.1 and KQC42633.1. Reaction included by getModelFromHomology
- ceramide-4 (C24) + 1-phosphatidyl-1D-myo-inositol (1-16:1, 2-18:1) -> inositol-P-ceramide D (C24) + diglyceride (1-16:1, 2-18:1) in the system. IPC synthase (PI (1-16:1, 2-18:1) ceramide-4 (C24)) (EC 2.-.-.-), encoded by KQC44633.1 and KQC42633.1. Reaction included by getModelFromHomology
- ceramide-4 (C24) + 1-phosphatidyl-1D-myo-inositol (1-18:0, 2-18:1) -> inositol-P-ceramide D (C24) + diglyceride (1-18:0, 2-18:1) in the system. IPC synthase (PI (1-18:0, 2-18:1) ceramide-4 (C24)) (EC 2.-.-.-), encoded by KQC44633.1 and KQC42633.1. Reaction included by getModelFromHomology
- ceramide-4 (C24) + 1-phosphatidyl-1D-myo-inositol (1-18:1, 2-18:1) -> inositol-P-ceramide D (C24) + diglyceride (1-18:1, 2-18:1) in the system. IPC synthase (PI (1-18:1, 2-18:1) ceramide-4 (C24)) (EC 2.-.-.-), encoded by KQC44633.1 and KQC42633.1. Reaction included by getModelFromHomology
- ceramide-3 (C24) + 1-phosphatidyl-1D-myo-inositol (1-16:0, 2-16:1) -> inositol-P-ceramide C (C24) + diglyceride (1-16:0, 2-16:1) in the system. IPC synthase (PI (1-16:0, 2-16:1) ceramide-3 (C24)) (EC 2.-.-.-), encoded by KQC44633.1 and KQC42633.1. Reaction included by getModelFromHomology
- GDP-alpha-D-mannose + inositol-P-ceramide C (C24) -> GDP + mannosylinositol phosphorylceramide C (C24) in the system. MIPC synthase (EC 2.-.-.-, 2.4.-.-), encoded by (KQC45452.1 and KQC40571.1) or KQC45567.1. Reaction included by getModelFromHomology
- mannosylinositol phosphorylceramide C (C24) + 1-phosphatidyl-1D-myo-inositol (1-16:0, 2-16:1) -> inositol phosphomannosylinositol phosphoceramide C (C24) + diglyceride (1-16:0, 2-16:1) in the system. inositolphosphotransferase (PI (1-16:0, 2-16:1) MIPC-C (C24)) (EC 2.-.-.-), encoded by KQC44894.1. Reaction included by getModelFromHomology
- mannosylinositol phosphorylceramide C (C24) + 1-phosphatidyl-1D-myo-inositol (1-16:1, 2-16:1) -> inositol phosphomannosylinositol phosphoceramide C (C24) + diglyceride (1-16:1, 2-16:1) in the system. inositolphosphotransferase (PI (1-16:1, 2-16:1) MIPC-C (C24)) (EC 2.-.-.-), encoded by KQC44894.1. Reaction included by getModelFromHomology
- mannosylinositol phosphorylceramide C (C24) + 1-phosphatidyl-1D-myo-inositol (1-18:0, 2-16:1) -> inositol phosphomannosylinositol phosphoceramide C (C24) + diglyceride (1-18:0, 2-16:1) in the system. inositolphosphotransferase (PI (1-18:0, 2-16:1) MIPC-C (C24)) (EC 2.-.-.-), encoded by KQC44894.1. Reaction included by getModelFromHomology
- mannosylinositol phosphorylceramide C (C24) + 1-phosphatidyl-1D-myo-inositol (1-18:1, 2-16:1) -> inositol phosphomannosylinositol phosphoceramide C (C24) + diglyceride (1-18:1, 2-16:1) in the system. inositolphosphotransferase (PI (1-18:1, 2-16:1) MIPC-C (C24)) (EC 2.-.-.-), encoded by KQC44894.1. Reaction included by getModelFromHomology
- mannosylinositol phosphorylceramide C (C24) + 1-phosphatidyl-1D-myo-inositol (1-16:0, 2-18:1) -> inositol phosphomannosylinositol phosphoceramide C (C24) + diglyceride (1-16:0, 2-18:1) in the system. inositolphosphotransferase (PI (1-16:0, 2-18:1) MIPC-C (C24)) (EC 2.-.-.-), encoded by KQC44894.1. Reaction included by getModelFromHomology
- mannosylinositol phosphorylceramide C (C24) + 1-phosphatidyl-1D-myo-inositol (1-16:1, 2-18:1) -> inositol phosphomannosylinositol phosphoceramide C (C24) + diglyceride (1-16:1, 2-18:1) in the system. inositolphosphotransferase (PI (1-16:1, 2-18:1) MIPC-C (C24)) (EC 2.-.-.-), encoded by KQC44894.1. Reaction included by getModelFromHomology
- mannosylinositol phosphorylceramide C (C24) + 1-phosphatidyl-1D-myo-inositol (1-18:0, 2-18:1) -> inositol phosphomannosylinositol phosphoceramide C (C24) + diglyceride (1-18:0, 2-18:1) in the system. inositolphosphotransferase (PI (1-18:0, 2-18:1) MIPC-C (C24)) (EC 2.-.-.-), encoded by KQC44894.1. Reaction included by getModelFromHomology
- mannosylinositol phosphorylceramide C (C24) + 1-phosphatidyl-1D-myo-inositol (1-18:1, 2-18:1) -> inositol phosphomannosylinositol phosphoceramide C (C24) + diglyceride (1-18:1, 2-18:1) in the system. inositolphosphotransferase (PI (1-18:1, 2-18:1) MIPC-C (C24)) (EC 2.-.-.-), encoded by KQC44894.1. Reaction included by getModelFromHomology
- ceramide-3 (C24) + 1-phosphatidyl-1D-myo-inositol (1-16:1, 2-16:1) -> inositol-P-ceramide C (C24) + diglyceride (1-16:1, 2-16:1) in the system. IPC synthase (PI (1-16:1, 2-16:1) ceramide-3 (C24)) (EC 2.-.-.-), encoded by KQC44633.1 and KQC42633.1. Reaction included by getModelFromHomology
- ceramide-3 (C24) + 1-phosphatidyl-1D-myo-inositol (1-18:0, 2-16:1) -> inositol-P-ceramide C (C24) + diglyceride (1-18:0, 2-16:1) in the system. IPC synthase (PI (1-18:0, 2-16:1) ceramide-3 (C24)) (EC 2.-.-.-), encoded by KQC44633.1 and KQC42633.1. Reaction included by getModelFromHomology
- ceramide-3 (C24) + 1-phosphatidyl-1D-myo-inositol (1-18:1, 2-16:1) -> inositol-P-ceramide C (C24) + diglyceride (1-18:1, 2-16:1) in the system. IPC synthase (PI (1-18:1, 2-16:1) ceramide-3 (C24)) (EC 2.-.-.-), encoded by KQC44633.1 and KQC42633.1. Reaction included by getModelFromHomology
- ceramide-3 (C24) + 1-phosphatidyl-1D-myo-inositol (1-16:0, 2-18:1) -> inositol-P-ceramide C (C24) + diglyceride (1-16:0, 2-18:1) in the system. IPC synthase (PI (1-16:0, 2-18:1) ceramide-3 (C24)) (EC 2.-.-.-), encoded by KQC44633.1 and KQC42633.1. Reaction included by getModelFromHomology
- ceramide-3 (C24) + 1-phosphatidyl-1D-myo-inositol (1-16:1, 2-18:1) -> inositol-P-ceramide C (C24) + diglyceride (1-16:1, 2-18:1) in the system. IPC synthase (PI (1-16:1, 2-18:1) ceramide-3 (C24)) (EC 2.-.-.-), encoded by KQC44633.1 and KQC42633.1. Reaction included by getModelFromHomology
- ceramide-3 (C24) + 1-phosphatidyl-1D-myo-inositol (1-18:0, 2-18:1) -> inositol-P-ceramide C (C24) + diglyceride (1-18:0, 2-18:1) in the system. IPC synthase (PI (1-18:0, 2-18:1) ceramide-3 (C24)) (EC 2.-.-.-), encoded by KQC44633.1 and KQC42633.1. Reaction included by getModelFromHomology
- ceramide-3 (C24) + 1-phosphatidyl-1D-myo-inositol (1-18:1, 2-18:1) -> inositol-P-ceramide C (C24) + diglyceride (1-18:1, 2-18:1) in the system. IPC synthase (PI (1-18:1, 2-18:1) ceramide-3 (C24)) (EC 2.-.-.-), encoded by KQC44633.1 and KQC42633.1. Reaction included by getModelFromHomology
- ceramide-2 (C26) + H+ + NADPH + oxygen -> ceramide-3 (C26) + H2O + NADP(+) in the system. ceramide-3 synthase (26C) (EC 1.-.-.-), encoded by KQC42018.1. Reaction included by getModelFromHomology
- ceramide-3 (C26) + H+ + NADPH + oxygen -> ceramide-4 (C26) + H2O + NADP(+) in the system. ceramide-4 synthase (26C) (EC 1.-.-.-), encoded by KQC42018.1. Reaction included by getModelFromHomology
- ceramide-4 (C26) + 1-phosphatidyl-1D-myo-inositol (1-16:0, 2-16:1) -> inositol-P-ceramide D (C26) + diglyceride (1-16:0, 2-16:1) in the system. IPC synthase (PI (1-16:0, 2-16:1) ceramide-4 (C26)) (EC 2.-.-.-), encoded by KQC44633.1 and KQC42633.1. Reaction included by getModelFromHomology
- GDP-alpha-D-mannose + inositol-P-ceramide D (C26) -> GDP + mannosylinositol phosphorylceramide D (C26) in the system. MIPC synthase (EC 2.-.-.-, 2.4.-.-), encoded by (KQC45452.1 and KQC40571.1) or KQC45567.1. Reaction included by getModelFromHomology
- mannosylinositol phosphorylceramide D (C26) + 1-phosphatidyl-1D-myo-inositol (1-16:0, 2-16:1) -> inositol phosphomannosylinositol phosphoceramide D (C26) + diglyceride (1-16:0, 2-16:1) in the system. inositolphosphotransferase (PI (1-16:0, 2-16:1) MIPC-D (C26)) (EC 2.-.-.-), encoded by KQC44894.1. Reaction included by getModelFromHomology
- mannosylinositol phosphorylceramide D (C26) + 1-phosphatidyl-1D-myo-inositol (1-16:1, 2-16:1) -> inositol phosphomannosylinositol phosphoceramide D (C26) + diglyceride (1-16:1, 2-16:1) in the system. inositolphosphotransferase (PI (1-16:1, 2-16:1) MIPC-D (C26)) (EC 2.-.-.-), encoded by KQC44894.1. Reaction included by getModelFromHomology
- mannosylinositol phosphorylceramide D (C26) + 1-phosphatidyl-1D-myo-inositol (1-18:0, 2-16:1) -> inositol phosphomannosylinositol phosphoceramide D (C26) + diglyceride (1-18:0, 2-16:1) in the system. inositolphosphotransferase (PI (1-18:0, 2-16:1) MIPC-D (C26)) (EC 2.-.-.-), encoded by KQC44894.1. Reaction included by getModelFromHomology